Cell Envelope Biosynthesis in an organism or community that the file does not name
Subsystem of SRR9220364.asm1 (Gibbons-Lab/2021_microbiome_course_data), a genome-scale metabolic model of an organism or community that the file does not name. It holds 49 reactions and 24 genes.
The model file names no subsystems; reactions are grouped by the subsystem or pathway that their identifiers have in BiGG, VMH, KEGG or MetaCyc, so a group may be only a fragment of its pathway.

1. D-alanine-D-alanine ligase (reversible), EC 6.3.2.4
   2 D-Alanine + ATP <-> ADP + D-Alanyl-D-alanine + H+ + Phosphate  (cytosol)
   Genes: k141_24_259

2. UDP-N-acetylmuramoyl-L-alanyl-D-glutamyl-meso-2,6-diaminopimeloyl-D-alanyl-D-alanine synthetase, EC 6.3.2.10
   D-Alanyl-D-alanine + ATP + UDP-N-acetylmuramoyl-L-alanyl-D-gamma-glutamyl-meso-2,6-diaminopimelate -> ADP + H+ + Phosphate + UDP-N-acetylmuramoyl-L-alanyl-D-glutamyl-meso-2,6-diaminopimeloyl-D-alanyl-D-alanine  (cytosol)
   Genes: k141_21_133

3. Phospho-N-acetylmuramoyl-pentapeptide-transferase (meso-2,6-diaminopimelate), EC 2.7.8.13
   Undecaprenyl phosphate + UDP-N-acetylmuramoyl-L-alanyl-D-glutamyl-meso-2,6-diaminopimeloyl-D-alanyl-D-alanine -> Undecaprenyl-diphospho-N-acetylmuramoyl-L-alanyl-D-glutamyl-meso-2,6-diaminopimeloyl-D-alanyl-D-alanine + UMP  (cytosol)
   Genes: k141_21_132

4. UDP-N-acetylglucosamine-N-acetylmuramyl-(pentapeptide)pyrophosphoryl-undecaprenol N-acetylglucosamine transferase, EC 2.4.1.227
   UDP-N-acetyl-D-glucosamine + Undecaprenyl-diphospho-N-acetylmuramoyl-L-alanyl-D-glutamyl-meso-2,6-diaminopimeloyl-D-alanyl-D-alanine -> H+ + Undecaprenyl-diphospho-N-acetylmuramoyl-(N-acetylglucosamine)-L-ala-D-glu-meso-2,6-diaminopimeloyl-D-ala-D-ala + UDP  (cytosol)
   Genes: k141_21_129

5. Ethanolamine ammonia-lyase, EC 4.3.1.7
   Ethanolamine -> Acetaldehyde + Ammonium  (cytosol)

6. Fatty-acid-CoA ligase (decanoate transport via vectoral Co-A coupling)
   ATP [cytosol] + Coenzyme A [cytosol] + Decanoate (n-C10:0) [periplasm] + H+ [periplasm] -> AMP [cytosol] + Decanoyl-CoA (n-C10:0CoA) [cytosol] + H+ [cytosol] + Diphosphate [cytosol]
   Genes: k141_9_290 or k141_9_351

7. Fatty-acid-CoA thioesterase (decanoate), EC 3.1.2.2
   Decanoyl-CoA (n-C10:0CoA) + H2O -> Coenzyme A + Decanoate (n-C10:0) + H+  (cytosol)
   Genes: k141_24_21

8. Fatty-acid-CoA ligase (dodecanoate transport via vectoral Co-A coupling)
   ATP [cytosol] + Coenzyme A [cytosol] + Dodecanoate (n-C12:0) [periplasm] + H+ [periplasm] -> AMP [cytosol] + Dodecanoyl-CoA (n-C12:0CoA) [cytosol] + H+ [cytosol] + Diphosphate [cytosol]
   Genes: k141_9_290 or k141_9_351

9. Fatty-acid-CoA thioesterase (dodecanoate), EC 3.1.2.2
   Dodecanoyl-CoA (n-C12:0CoA) + H2O -> Coenzyme A + Dodecanoate (n-C12:0) + H+  (cytosol)
   Genes: k141_24_21

10. Acyl-[acyl-carrier-protein] synthetase  (n-C12:0), EC 6.2.1.
   Acyl carrier protein + ATP + Dodecanoate (n-C12:0) -> AMP + Dodecanoyl-ACP (n-C12:0ACP) + Diphosphate  (cytosol)
   Genes: k141_28_6

11. Fatty-acyl-ACP hydrolase, EC 3.1.2.21
   Dodecanoyl-ACP (n-C12:0ACP) + H2O -> Acyl carrier protein + Dodecanoate (n-C12:0) + H+  (cytosol)
   Genes: k141_24_188

12. Acyl-[acyl-carrier-protein] synthetase  (n-C14:1), EC 6.2.1.20
   Acyl carrier protein + ATP + Tetradecenoate (n-C14:1) -> AMP + Diphosphate + Cis-tetradec-7-enoyl-[acyl-carrier protein] (n-C14:1)  (cytosol)
   Genes: k141_28_6

13. Fatty-acyl-ACP hydrolase, EC 3.1.2.14
   H2O + Cis-tetradec-7-enoyl-[acyl-carrier protein] (n-C14:1) -> Acyl carrier protein + H+ + Tetradecenoate (n-C14:1)  (cytosol)
   Genes: k141_24_188

14. Acyl-[acyl-carrier-protein] synthetase  (n-C16:1)
   Acyl carrier protein + ATP + Hexadecenoate (n-C16:1) -> AMP + Cis-hexadec-9-enoyl-[acyl-carrier protein] (n-C16:1) + Diphosphate  (cytosol)
   Genes: k141_28_6

15. Fatty-acyl-ACP hydrolase, EC 3.1.2.14
   H2O + Cis-hexadec-9-enoyl-[acyl-carrier protein] (n-C16:1) -> Acyl carrier protein + H+ + Hexadecenoate (n-C16:1)  (cytosol)
   Genes: k141_24_188

16. Acyl-[acyl-carrier-protein] synthetase  (n-C8:0), EC 6.2.1.
   Acyl carrier protein + ATP + Octanoate (n-C8:0) -> AMP + Octanoyl-ACP (n-C8:0ACP) + Diphosphate  (cytosol)
   Genes: k141_28_6

17. Fatty-acyl-ACP hydrolase, EC 3.1.2.21
   H2O + Octanoyl-ACP (n-C8:0ACP) -> Acyl carrier protein + H+ + Octanoate (n-C8:0)  (cytosol)

18. Fatty-acid-CoA ligase (tetradecanoate transport via vectoral Co-A coupling)
   ATP [cytosol] + Coenzyme A [cytosol] + H+ [periplasm] + Tetradecanoate (n-C14:0) [periplasm] -> AMP [cytosol] + H+ [cytosol] + Diphosphate [cytosol] + Tetradecanoyl-CoA (n-C14:0CoA) [cytosol]
   Genes: k141_9_290 or k141_9_351

19. Fatty-acid-CoA thioesterase (tetradecanoate), EC 3.1.2.2
   H2O + Tetradecanoyl-CoA (n-C14:0CoA) -> Coenzyme A + H+ + Tetradecanoate (n-C14:0)  (cytosol)
   Genes: k141_24_21

20. Fatty-acid-CoA ligase (tetradecenoate transport via vectoral Co-A coupling)
   ATP [cytosol] + Coenzyme A [cytosol] + H+ [periplasm] + Tetradecenoate (n-C14:1) [periplasm] -> AMP [cytosol] + H+ [cytosol] + Diphosphate [cytosol] + Tetradecenoyl-CoA (n-C14:1CoA) [cytosol]
   Genes: k141_9_290 or k141_9_351

21. Fatty-acid-CoA thioesterase (tetradecenoate)
   H2O + Tetradecenoyl-CoA (n-C14:1CoA) -> Coenzyme A + H+ + Tetradecenoate (n-C14:1)  (cytosol)
   Genes: k141_24_21

22. Fatty-acid-CoA ligase (hexadecanoate transport via vectoral Co-A coupling)
   ATP [cytosol] + Coenzyme A [cytosol] + H+ [periplasm] + Hexadecanoate (n-C16:0) [periplasm] -> AMP [cytosol] + H+ [cytosol] + Palmitoyl-CoA (n-C16:0CoA) [cytosol] + Diphosphate [cytosol]
   Genes: k141_9_290 or k141_9_351

23. Fatty-acid-CoA thioesterase (hexadecanoate), EC 3.1.2.2, 3.1.2.22
   H2O + Palmitoyl-CoA (n-C16:0CoA) -> Coenzyme A + H+ + Hexadecanoate (n-C16:0)  (cytosol)
   Genes: k141_24_21

24. Fatty-acid-CoA ligase (hexadecenoate transport via vectoral Co-A coupling)
   ATP [cytosol] + Coenzyme A [cytosol] + H+ [periplasm] + Hexadecenoate (n-C16:1) [periplasm] -> AMP [cytosol] + H+ [cytosol] + Hexadecenoyl-CoA (n-C16:1CoA) [cytosol] + Diphosphate [cytosol]
   Genes: k141_9_290 or k141_9_351

25. Fatty-acid-CoA thioesterase (hexadecenoate)
   H2O + Hexadecenoyl-CoA (n-C16:1CoA) -> Coenzyme A + H+ + Hexadecenoate (n-C16:1)  (cytosol)
   Genes: k141_24_21

26. Fatty-acid-CoA ligase (octadecanoate transport via vectoral Co-A coupling)
   ATP [cytosol] + Coenzyme A [cytosol] + H+ [periplasm] + Octadecanoate (n-C18:0) [periplasm] -> AMP [cytosol] + H+ [cytosol] + Diphosphate [cytosol] + Stearoyl-CoA (n-C18:0CoA) [cytosol]
   Genes: k141_9_290 or k141_9_351

27. Fatty-acid-CoA thioesterase (octadecanoate), EC 3.1.2.2
   H2O + Stearoyl-CoA (n-C18:0CoA) -> Coenzyme A + H+ + Octadecanoate (n-C18:0)  (cytosol)
   Genes: k141_24_21

28. Fatty-acid-CoA ligase (octadecenoate transport via vectoral Co-A coupling)
   ATP [cytosol] + Coenzyme A [cytosol] + H+ [periplasm] + Octadecenoate (n-C18:1) [periplasm] -> AMP [cytosol] + H+ [cytosol] + Octadecenoyl-CoA (n-C18:1CoA) [cytosol] + Diphosphate [cytosol]
   Genes: k141_9_290 or k141_9_351

29. Fatty-acid-CoA thioesterase (octadecenoate)
   H2O + Octadecenoyl-CoA (n-C18:1CoA) -> Coenzyme A + H+ + Octadecenoate (n-C18:1)  (cytosol)
   Genes: k141_24_21

30. Fatty-acid-CoA ligase (hexanoate transport via vectoral Co-A coupling)
   ATP [cytosol] + Coenzyme A [cytosol] + H+ [periplasm] + Hexanoate (n-C6:0) [periplasm] -> AMP [cytosol] + H+ [cytosol] + Hexanoyl-CoA (n-C6:0CoA) [cytosol] + Diphosphate [cytosol]
   Genes: k141_9_290 or k141_9_351

31. Fatty-acid-CoA thioesterase (hexanoate)
   H2O + Hexanoyl-CoA (n-C6:0CoA) -> Coenzyme A + H+ + Hexanoate (n-C6:0)  (cytosol)
   Genes: k141_24_21

32. Fatty-acid-CoA ligase (octanoate transport via vectoral Co-A coupling)
   ATP [cytosol] + Coenzyme A [cytosol] + H+ [periplasm] + Octanoate (n-C8:0) [periplasm] -> AMP [cytosol] + H+ [cytosol] + Octanoyl-CoA (n-C8:0CoA) [cytosol] + Diphosphate [cytosol]
   Genes: k141_9_290 or k141_9_351

33. Fatty-acid-CoA thioesterase (octanoate)
   H2O + Octanoyl-CoA (n-C8:0CoA) -> Coenzyme A + H+ + Octanoate (n-C8:0)  (cytosol)
   Genes: k141_24_21

34. Glucosamine-1-phosphate N-acetyltransferase, EC 2.3.1.157, 2.3.1.4
   Acetyl-CoA + D-Glucosamine 1-phosphate -> N-Acetyl-D-glucosamine 1-phosphate + Coenzyme A + H+  (cytosol)
   Genes: k141_9_357

35. UDP-N-acetylglucosamine diphosphorylase, EC 2.7.7.23
   N-Acetyl-D-glucosamine 1-phosphate + H+ + UTP -> Diphosphate + UDP-N-acetyl-D-glucosamine  (cytosol)
   Genes: k141_9_357

36. UDP-N-acetylglucosamine 1-carboxyvinyltransferase, EC 2.5.1.7
   Phosphoenolpyruvate + UDP-N-acetyl-D-glucosamine -> Phosphate + UDP-N-acetyl-3-O-(1-carboxyvinyl)-D-glucosamine  (cytosol)
   Genes: k141_24_262

37. UDP-N-acetylenolpyruvoylglucosamine reductase, EC 1.3.1.98
   H+ + Nicotinamide adenine dinucleotide phosphate - reduced + UDP-N-acetyl-3-O-(1-carboxyvinyl)-D-glucosamine -> Nicotinamide adenine dinucleotide phosphate + UDP-N-acetylmuramate  (cytosol)
   Genes: k141_24_149

38. UDP-N-acetylmuramoyl-L-alanine synthetase, EC 6.3.2.8
   L-Alanine + ATP + UDP-N-acetylmuramate -> ADP + H+ + Phosphate + UDP-N-acetylmuramoyl-L-alanine  (cytosol)
   Genes: k141_21_128 or k141_24_342

39. UDP-N-acetylmuramoyl-L-alanyl-D-glutamate synthetase, EC 6.3.2.9
   ATP + D-Glutamate + UDP-N-acetylmuramoyl-L-alanine -> ADP + H+ + Phosphate + UDP-N-acetylmuramoyl-L-alanyl-D-glutamate  (cytosol)
   Genes: k141_21_131

40. UDP-N-acetylmuramoyl-L-alanyl-D-glutamyl-meso-2,6-diaminopimelate synthetase, EC 6.3.2.13
   Meso-2,6-Diaminoheptanedioate + ATP + UDP-N-acetylmuramoyl-L-alanyl-D-glutamate -> ADP + H+ + Phosphate + UDP-N-acetylmuramoyl-L-alanyl-D-gamma-glutamyl-meso-2,6-diaminopimelate  (cytosol)
   Genes: k141_21_114 or k141_21_131 or k141_21_133

41. UTP-glucose-1-phosphate uridylyltransferase (irreversible), EC 2.7.7.64, 2.7.7.9
   D-Glucose 1-phosphate + H+ + UTP -> Diphosphate + UDPglucose  (cytosol)
   Genes: k141_17_21 or k141_9_433

42. Glutamine-fructose-6-phosphate transaminase, EC 2.6.1.16
   D-Fructose 6-phosphate + L-Glutamine -> D-Glucosamine 6-phosphate + L-Glutamate  (cytosol)
   Genes: k141_26_5

43. Phosphoglucosamine mutase, EC 5.4.2.10
   D-Glucosamine 1-phosphate <-> D-Glucosamine 6-phosphate  (cytosol)
   Genes: k141_23_3

44. Glutamate racemase, EC 5.1.1.3
   D-Glutamate <-> L-Glutamate  (cytosol)
   Genes: k141_21_209

45. Myo-inositol 1-phosphatase, EC 3.1.3.25
   H2O + 1D-myo-Inositol 1-phosphate -> Myo-Inositol + Phosphate  (cytosol)
   Genes: k141_9_93

46. Undecaprenyl-diphosphatase
   H2O + Undecaprenyl diphosphate -> H+ + Phosphate + Undecaprenyl phosphate  (cytosol)
   Genes: k141_9_419

47. Undecaprenyl-diphosphatase (periplasm)
   H2O + Undecaprenyl diphosphate -> H+ + Phosphate + Undecaprenyl phosphate  (extracellular space)
   Genes: k141_9_419

48. GDP-mannose phyrophosphatase, EC 3.6.1.-, 3.6.1.21
   GDP-D-mannose + H2O -> GMP + 2 H+ + D-Mannose 1-phosphate  (cytosol)

49. Mannose-1-phosphate guanylyltransferase (GDP), EC 2.7.7.22
   GDP + H+ + D-Mannose 1-phosphate -> GDP-D-mannose + Phosphate  (cytosol)
   Genes: k141_9_282